A KEGG organism pathway
Organism: Pseudohalocynthiibacter aestuariivivens (Prokaryotes > Bacteria > Alphaproteobacteria > Pseudohalocynthiibacter) (part 2 of 8)
Derived from the reference map by orthology, which does not show that the pathway is active here.

Reaction sequence 8
Step 6: New starting compound: Dimethylbenzimidazole <=> N1-(5-Phospho-alpha-D-ribosyl)-5,6-dimethylbenzimidazole. Nicotinate D-ribonucleotide + Dimethylbenzimidazole <=> Nicotinate + N1-(5-Phospho-alpha-D-ribosyl)-5,6-dimethylbenzimidazole + H+ (R04148, EC 2.4.2.21). Catalysed by nicotinate-nucleotide--dimethylbenzimidazole phosphoribosyltransferase: cobT (G5B38_18085).
Step 7: N1-(5-Phospho-alpha-D-ribosyl)-5,6-dimethylbenzimidazole <=> alpha-Ribazole. N1-(5-Phospho-alpha-D-ribosyl)-5,6-dimethylbenzimidazole + H2O <=> alpha-Ribazole + Orthophosphate (R04594, EC 3.1.3.73). Catalysed by alpha-ribazole phosphatase: G5B38_13325.
Step 8: Adenosine-GDP-cobinamide + alpha-Ribazole <=> Cobamide coenzyme. Cobamide coenzyme + GMP <=> Adenosine-GDP-cobinamide + alpha-Ribazole (R05223, EC 2.7.8.26). Catalysed by adenosylcobinamide-GDP ribazoletransferase: G5B38_18080.

Reaction sequence 9
Step 1: L-Leucine <=> 4-Methyl-2-oxopentanoate. L-Leucine + 2-Oxoglutarate <=> 4-Methyl-2-oxopentanoate + L-Glutamate (R01090, EC 2.6.1.42). Catalysed by branched-chain amino acid aminotransferase: G5B38_12915, G5B38_14060, G5B38_17165.
Step 2: 4-Methyl-2-oxopentanoate + Enzyme N6-(lipoyl)lysine => [Dihydrolipoyllysine-residue (2-methylpropanoyl)transferase] S-(3-methylbutanoyl)dihydrolipoyllysine. 4-Methyl-2-oxopentanoate + Thiamin diphosphate <=> 3-Methyl-1-hydroxybutyl-ThPP + CO2 (R07601, EC 1.2.4.4). Catalysed by 2-oxoisovalerate dehydrogenase E1 component subunit alpha: G5B38_08185; 2-oxoisovalerate dehydrogenase E1 component subunit beta: G5B38_08180; 2-oxoisovalerate dehydrogenase E1 component: G5B38_10220, G5B38_10775. Then: 3-Methyl-1-hydroxybutyl-ThPP + Enzyme N6-(lipoyl)lysine <=> [Dihydrolipoyllysine-residue (2-methylpropanoyl)transferase] S-(3-methylbutanoyl)dihydrolipoyllysine + Thiamin diphosphate (R07602, EC 1.2.4.4). Catalysed by 2-oxoisovalerate dehydrogenase E1 component subunit alpha: G5B38_08185; 2-oxoisovalerate dehydrogenase E1 component subunit beta: G5B38_08180; 2-oxoisovalerate dehydrogenase E1 component: G5B38_10220, G5B38_10775.
Step 3: [Dihydrolipoyllysine-residue (2-methylpropanoyl)transferase] S-(3-methylbutanoyl)dihydrolipoyllysine <=> 3-Methylbutanoyl-CoA + Enzyme N6-(dihydrolipoyl)lysine. 3-Methylbutanoyl-CoA + Enzyme N6-(dihydrolipoyl)lysine <=> CoA + [Dihydrolipoyllysine-residue (2-methylpropanoyl)transferase] S-(3-methylbutanoyl)dihydrolipoyllysine (R04097, EC 2.3.1.168). Catalysed by 2-oxoisovalerate dehydrogenase E2 component (dihydrolipoyl transacylase): G5B38_08175.
Step 4: Enzyme N6-(dihydrolipoyl)lysine <=> Enzyme N6-(lipoyl)lysine. Reaction R07618 (lpdA, G5B38_14880), as in step 6 of reaction sequence 4.
Step 5: From the product of step 3: 3-Methylbutanoyl-CoA <=> 3-Methylcrotonyl-CoA. 3-Methylbutanoyl-CoA + FAD <=> 3-Methylcrotonyl-CoA + FADH2 (R04095, EC 1.3.8.4, 1.3.8.7). Catalysed by acyl-CoA dehydrogenase: G5B38_05465, G5B38_08145, G5B38_09440, G5B38_10260, G5B38_10710; isovaleryl-CoA dehydrogenase: G5B38_00390.
Step 6: 3-Methylcrotonyl-CoA <=> 3-Methylglutaconyl-CoA. ATP + 3-Methylcrotonyl-CoA + HCO3- <=> ADP + Orthophosphate + 3-Methylglutaconyl-CoA (R04138, EC 6.4.1.4). Catalysed by 3-methylcrotonyl-CoA carboxylase alpha subunit: G5B38_00420; 3-methylcrotonyl-CoA carboxylase beta subunit: G5B38_00410.
Step 7: 3-Methylglutaconyl-CoA <=> (S)-3-Hydroxy-3-methylglutaryl-CoA. (S)-3-Hydroxy-3-methylglutaryl-CoA <=> 3-Methylglutaconyl-CoA + H2O (R02085, EC 4.2.1.18). Catalysed by methylglutaconyl-CoA hydratase: G5B38_00440.
Step 8: (S)-3-Hydroxy-3-methylglutaryl-CoA <=> Acetoacetate. (S)-3-Hydroxy-3-methylglutaryl-CoA <=> Acetyl-CoA + Acetoacetate (R01360, EC 4.1.3.4). Catalysed by hydroxymethylglutaryl-CoA lyase: G5B38_00435, G5B38_12375.

Reaction sequence 10
Step 1: Oxaloacetate <=> Phosphoenolpyruvate. ATP + Oxaloacetate <=> ADP + Phosphoenolpyruvate + CO2 (R00341, EC 4.1.1.49). Catalysed by phosphoenolpyruvate carboxykinase (ATP): G5B38_15975.
Step 2: Phosphoenolpyruvate <=> 2-Phospho-D-glycerate. 2-Phospho-D-glycerate <=> Phosphoenolpyruvate + H2O (R00658, EC 4.2.1.11). Catalysed by enolase 1/2/3: eno (G5B38_03855).
Step 3: 2-Phospho-D-glycerate <=> 3-Phospho-D-glycerate (R01518, EC 5.4.2.12). Catalysed by 2,3-bisphosphoglycerate-independent phosphoglycerate mutase: G5B38_07865.
Step 4: 3-Phospho-D-glycerate <=> 3-Phospho-D-glyceroyl phosphate. ATP + 3-Phospho-D-glycerate <=> ADP + 3-Phospho-D-glyceroyl phosphate (R01512, EC 2.7.2.3). Catalysed by phosphoglycerate kinase: G5B38_10570.
Step 5: 3-Phospho-D-glyceroyl phosphate <=> D-Glyceraldehyde 3-phosphate. D-Glyceraldehyde 3-phosphate + Orthophosphate + NAD+ <=> 3-Phospho-D-glyceroyl phosphate + NADH + H+ (R01061, EC 1.2.1.12). Catalysed by glyceraldehyde 3-phosphate dehydrogenase (phosphorylating): gap (G5B38_03140), G5B38_07450.
Step 6: D-Glyceraldehyde 3-phosphate <=> Glycerone phosphate (R01015, EC 5.3.1.1). Catalysed by triosephosphate isomerase (TIM): G5B38_02710.
Step 7: Glycerone phosphate + D-Glyceraldehyde 3-phosphate <=> D-Fructose 1,6-bisphosphate. D-Fructose 1,6-bisphosphate <=> Glycerone phosphate + D-Glyceraldehyde 3-phosphate (R01068, EC 4.1.2.13). Catalysed by fructose-bisphosphate aldolase, class I: G5B38_10555.
Step 8: D-Fructose 1,6-bisphosphate <=> D-Fructose 6-phosphate. D-Fructose 1,6-bisphosphate + H2O <=> D-Fructose 6-phosphate + Orthophosphate (R00762, EC 3.1.3.11). Catalysed by fructose-1,6-bisphosphatase II / sedoheptulose-1,7-bisphosphatase: glpX (G5B38_06390).

Reaction sequence 11 (genes listed for only part of it)
Step 1: L-Aspartate <=> 4-Phospho-L-aspartate. Reaction R00480 (G5B38_05915), as in step 1 of reaction sequence 7.
Step 2: 4-Phospho-L-aspartate <=> L-Aspartate 4-semialdehyde. Reaction R02291 (G5B38_07835), as in step 2 of reaction sequence 7.
Step 3: L-Aspartate 4-semialdehyde <=> L-Homoserine. L-Homoserine + NAD+ <=> L-Aspartate 4-semialdehyde + NADH + H+ (R01773, EC 1.1.1.3). Catalysed by homoserine dehydrogenase: G5B38_06385. Alternatively: L-Homoserine + NADP+ <=> L-Aspartate 4-semialdehyde + NADPH + H+ (R01775, EC 1.1.1.3). Catalysed by homoserine dehydrogenase: G5B38_06385.
Step 4: L-Homoserine <=> O-Succinyl-L-homoserine. Succinyl-CoA + L-Homoserine <=> CoA + O-Succinyl-L-homoserine (R01777, EC 2.3.1.46). Catalysed by homoserine O-acetyltransferase/O-succinyltransferase: G5B38_06715; homoserine O-succinyltransferase/O-acetyltransferase: G5B38_01955.
Step 5: O-Succinyl-L-homoserine <=> L-Cystathionine. O-Succinyl-L-homoserine + L-Cysteine <=> L-Cystathionine + Succinate (R03260, EC 2.5.1.48). Catalysed by cystathionine gamma-synthase: G5B38_13395.
Step 6: From the product of step 3: L-Homoserine <=> O-Phospho-L-homoserine. Reaction R01771. No gene is listed for this step.
Step 7: O-Phospho-L-homoserine <=> L-Cystathionine. Reaction R13363. No gene is listed for this step.
Step 8: L-Cystathionine <=> L-Homocysteine. L-Cystathionine + H2O <=> L-Homocysteine + Ammonia + Pyruvate (R01286, EC 4.4.1.13). Catalysed by cysteine-S-conjugate beta-lyase: G5B38_16220.
Step 9: L-Homocysteine <=> L-Methionine. 5-Methyltetrahydrofolate + L-Homocysteine <=> Tetrahydrofolate + L-Methionine (R00946, EC 2.1.1.13). Catalysed by 5-methyltetrahydrofolate--homocysteine methyltransferase: G5B38_00870, bmt (G5B38_03595).

Reaction sequence 12
Step 1: Phosphoenolpyruvate + D-Erythrose 4-phosphate <=> 2-Dehydro-3-deoxy-D-arabino-heptonate 7-phosphate. Phosphoenolpyruvate + D-Erythrose 4-phosphate + H2O <=> 2-Dehydro-3-deoxy-D-arabino-heptonate 7-phosphate + Orthophosphate (R01826, EC 2.5.1.54). Catalysed by 3-deoxy-7-phosphoheptulonate synthase: G5B38_02615.
Step 2: 2-Dehydro-3-deoxy-D-arabino-heptonate 7-phosphate <=> 3-Dehydroquinate. 2-Dehydro-3-deoxy-D-arabino-heptonate 7-phosphate <=> 3-Dehydroquinate + Orthophosphate (R03083, EC 4.2.3.4). Catalysed by 3-dehydroquinate synthase: G5B38_03485.
Step 3: 3-Dehydroquinate <=> 3-Dehydroshikimate. 3-Dehydroquinate <=> 3-Dehydroshikimate + H2O (R03084, EC 4.2.1.10). Catalysed by 3-dehydroquinate dehydratase II: aroQ (G5B38_02290).
Step 4: 3-Dehydroshikimate <=> Shikimate. Shikimate + NADP+ <=> 3-Dehydroshikimate + NADPH + H+ (R02413, EC 1.1.1.25). Catalysed by shikimate dehydrogenase: G5B38_11845.
Step 5: Shikimate <=> Shikimate 3-phosphate. ATP + Shikimate <=> ADP + Shikimate 3-phosphate (R02412, EC 2.7.1.71). Catalysed by shikimate kinase: G5B38_03490.
Step 6: Shikimate 3-phosphate <=> 5-O-(1-Carboxyvinyl)-3-phosphoshikimate. Phosphoenolpyruvate + Shikimate 3-phosphate <=> Orthophosphate + 5-O-(1-Carboxyvinyl)-3-phosphoshikimate (R03460, EC 2.5.1.19). Catalysed by 3-phosphoshikimate 1-carboxyvinyltransferase: aroA (G5B38_16020).
Step 7: 5-O-(1-Carboxyvinyl)-3-phosphoshikimate <=> Chorismate. 5-O-(1-Carboxyvinyl)-3-phosphoshikimate <=> Chorismate + Orthophosphate (R01714, EC 4.2.3.5). Catalysed by chorismate synthase: aroC (G5B38_11410).

Reaction sequence 13
Step 1: Chorismate <=> Anthranilate. Chorismate + Ammonia <=> Anthranilate + Pyruvate + H2O (R00985, EC 4.1.3.27). Catalysed by anthranilate synthase component I: G5B38_00800; anthranilate synthase component II: G5B38_00785. Alternatively: Chorismate + L-Glutamine <=> Anthranilate + Pyruvate + L-Glutamate (R00986, EC 4.1.3.27). Catalysed by anthranilate synthase component I: G5B38_00800; anthranilate synthase component II: G5B38_00785.
Step 2: Anthranilate <=> N-(5-Phospho-D-ribosyl)anthranilate. N-(5-Phospho-D-ribosyl)anthranilate + Diphosphate <=> Anthranilate + 5-Phospho-alpha-D-ribose 1-diphosphate (R01073, EC 2.4.2.18). Catalysed by anthranilate phosphoribosyltransferase: trpD (G5B38_00780).
Step 3: N-(5-Phospho-D-ribosyl)anthranilate <=> 1-(2-Carboxyphenylamino)-1-deoxy-D-ribulose 5-phosphate (R03509, EC 5.3.1.24). Catalysed by phosphoribosylanthranilate isomerase: G5B38_16445.
Step 4: 1-(2-Carboxyphenylamino)-1-deoxy-D-ribulose 5-phosphate <=> Indoleglycerol phosphate. 1-(2-Carboxyphenylamino)-1-deoxy-D-ribulose 5-phosphate <=> Indoleglycerol phosphate + CO2 + H2O (R03508, EC 4.1.1.48). Catalysed by indole-3-glycerol phosphate synthase: trpC (G5B38_00775).
Step 5: Indoleglycerol phosphate <=> L-Tryptophan. L-Serine + Indoleglycerol phosphate <=> L-Tryptophan + D-Glyceraldehyde 3-phosphate + H2O (R02722, EC 4.2.1.20). Catalysed by tryptophan synthase alpha chain: G5B38_15010; tryptophan synthase beta chain: trpB (G5B38_16460).

Reaction sequence 14
Step 1: L-Glutamate <=> N-Acetyl-L-glutamate. Acetyl-CoA + L-Glutamate <=> CoA + N-Acetyl-L-glutamate (R00259, EC 2.3.1.1). Catalysed by glutamate N-acetyltransferase / amino-acid N-acetyltransferase: argJ (G5B38_11600).
Step 2: N-Acetyl-L-glutamate <=> N-Acetyl-L-glutamate 5-phosphate. ATP + N-Acetyl-L-glutamate <=> ADP + N-Acetyl-L-glutamate 5-phosphate (R02649, EC 2.7.2.8). Catalysed by acetylglutamate kinase: argB (G5B38_14685).
Step 3: N-Acetyl-L-glutamate 5-phosphate <=> N-Acetyl-L-glutamate 5-semialdehyde. N-Acetyl-L-glutamate 5-semialdehyde + Orthophosphate + NADP+ <=> N-Acetyl-L-glutamate 5-phosphate + NADPH + H+ (R03443, EC 1.2.1.38). Catalysed by N-acetyl-gamma-glutamyl-phosphate reductase: G5B38_00710.
Step 4: N-Acetyl-L-glutamate 5-semialdehyde <=> N-Acetylornithine. N-Acetylornithine + 2-Oxoglutarate <=> N-Acetyl-L-glutamate 5-semialdehyde + L-Glutamate (R02283, EC 2.6.1.11). Catalysed by acetylornithine/N-succinyldiaminopimelate aminotransferase: G5B38_16990.
Step 5: N-Acetylornithine <=> L-Ornithine. N-Acetylornithine + H2O <=> Acetate + L-Ornithine (R00669, EC 3.5.1.16). Catalysed by acetylornithine deacetylase: G5B38_02445, argE (G5B38_04440), argE (G5B38_05570), G5B38_12860, argE (G5B38_20475). Alternatively: N-Acetylornithine + L-Glutamate <=> L-Ornithine + N-Acetyl-L-glutamate (R02282, EC 2.3.1.35). Catalysed by glutamate N-acetyltransferase / amino-acid N-acetyltransferase: argJ.

Reaction sequence 15
Step 1: Uracil <=> 5,6-Dihydrouracil. 5,6-Dihydrouracil + NAD+ <=> Uracil + NADH + H+ (R00977, EC 1.3.1.1). Catalysed by dihydropyrimidine dehydrogenase (NAD+) subunit PreT: G5B38_16075; dihydropyrimidine dehydrogenase (NAD+) subunit PreA: preA (G5B38_16070).
Step 2: 5,6-Dihydrouracil <=> 3-Ureidopropionate. 5,6-Dihydrouracil + H2O <=> 3-Ureidopropionate (R02269, EC 3.5.2.2). Catalysed by dihydropyrimidinase: hydA (G5B38_16055).
Step 3: 3-Ureidopropionate <=> beta-Alanine. 3-Ureidopropionate + H2O <=> beta-Alanine + CO2 + Ammonia (R00905, EC 3.5.1.6). Catalysed by beta-ureidopropionase / N-carbamoyl-L-amino-acid hydrolase: G5B38_02400, G5B38_07030, G5B38_16060.
Step 4: New starting compound: Thymine <=> (R)-5,6-Dihydrothymine. (R)-5,6-Dihydrothymine + NAD+ <=> Thymine + NADH + H+ (R11026, EC 1.3.1.1). Catalysed by dihydropyrimidine dehydrogenase (NAD+) subunit PreT: G5B38_16075; dihydropyrimidine dehydrogenase (NAD+) subunit PreA: preA.
Step 5: (R)-5,6-Dihydrothymine <=> (R)-3-Ureidoisobutyrate. (R)-5,6-Dihydrothymine + H2O <=> (R)-3-Ureidoisobutyrate (R03055, EC 3.5.2.2). Catalysed by dihydropyrimidinase: hydA.
Step 6: (R)-3-Ureidoisobutyrate <=> (R)-3-Amino-2-methylpropanoate. (R)-3-Ureidoisobutyrate + H2O <=> (R)-3-Amino-2-methylpropanoate + CO2 + Ammonia (R04666, EC 3.5.1.6). Catalysed by beta-ureidopropionase / N-carbamoyl-L-amino-acid hydrolase: G5B38_02400, G5B38_07030, G5B38_16060.

Reaction sequence 16 (genes listed for only part of it)
Step 1: AMP <=> IMP. Reaction R00181. No gene is listed for this step.
Step 2: IMP <=> Inosine. IMP + H2O <=> Inosine + Orthophosphate (R01126, EC 3.1.3.5). Catalysed by 5'/3'-nucleotidase: surE (G5B38_02845); 5'-nucleotidase / UDP-sugar diphosphatase: G5B38_05980.
Step 3: From the substrate of step 1: AMP <=> Adenosine. AMP + H2O <=> Adenosine + Orthophosphate (R00183, EC 3.1.3.5). Catalysed by 5'/3'-nucleotidase: surE; 5'-nucleotidase / UDP-sugar diphosphatase: G5B38_05980.
Step 4: Adenosine <=> Inosine. Adenosine + H2O <=> Inosine + Ammonia (R01560, EC 3.5.4.4). Catalysed by purine-nucleoside/S-methyl-5'-thioadenosine phosphorylase / adenosine deaminase: pgeF (G5B38_10350).
Step 5: Inosine <=> Hypoxanthine. Inosine + Orthophosphate <=> Hypoxanthine + alpha-D-Ribose 1-phosphate (R01863, EC 2.4.2.1). Catalysed by purine-nucleoside phosphorylase: deoD (G5B38_14115); purine-nucleoside/S-methyl-5'-thioadenosine phosphorylase / adenosine deaminase: pgeF.
Step 6: Hypoxanthine <=> Xanthine. Hypoxanthine + NAD+ + H2O <=> Xanthine + NADH + H+ (R01768, EC 1.17.1.4). Catalysed by xanthine dehydrogenase small subunit: xdhA (G5B38_04835); xanthine dehydrogenase large subunit: G5B38_04840.
Step 7: Xanthine <=> Urate. Xanthine + NAD+ + H2O <=> Urate + NADH + H+ (R02103, EC 1.17.1.4). Catalysed by xanthine dehydrogenase small subunit: xdhA; xanthine dehydrogenase large subunit: G5B38_04840.

Reaction sequence 17
Step 1: IMP <=> Xanthosine 5'-phosphate. IMP + NAD+ + H2O <=> Xanthosine 5'-phosphate + NADH + H+ (R01130, EC 1.1.1.205). Catalysed by IMP dehydrogenase: guaB (G5B38_01695).
Step 2: Xanthosine 5'-phosphate <=> GMP. ATP + Xanthosine 5'-phosphate + Ammonia <=> AMP + Diphosphate + GMP (R01230, EC 6.3.5.2). Catalysed by GMP synthase (glutamine-hydrolysing): guaA (G5B38_01985), G5B38_13000. Alternatively: ATP + Xanthosine 5'-phosphate + L-Glutamine + H2O <=> AMP + Diphosphate + GMP + L-Glutamate (R01231, EC 6.3.5.2). Catalysed by GMP synthase (glutamine-hydrolysing): guaA, G5B38_13000.
Step 3: GMP <=> GDP. ATP + GMP <=> ADP + GDP (R00332, EC 2.7.4.8). Catalysed by guanylate kinase: gmk (G5B38_02600).
Step 4: GDP <=> GTP. ATP + GDP <=> ADP + GTP (R00330, EC 2.7.4.6). Catalysed by nucleoside-diphosphate kinase: ndk (G5B38_01645).

Reaction sequence 18
Step 1: UMP <=> UDP. ATP + UMP <=> ADP + UDP (R00158, EC 2.7.4.22). Catalysed by uridylate kinase: G5B38_01770.
Step 2: UDP <=> UTP. ATP + UDP <=> ADP + UTP (R00156, EC 2.7.4.6). Catalysed by nucleoside-diphosphate kinase: ndk.
Step 3: UTP <=> CTP. ATP + UTP + Ammonia <=> ADP + Orthophosphate + CTP (R00571, EC 6.3.4.2). Catalysed by CTP synthase: G5B38_17865. Alternatively: ATP + UTP + L-Glutamine + H2O <=> ADP + Orthophosphate + CTP + L-Glutamate (R00573, EC 6.3.4.2). Catalysed by CTP synthase: G5B38_17865.
Step 4: CTP <=> CDP. ATP + CDP <=> ADP + CTP (R00570, EC 2.7.4.6). Catalysed by nucleoside-diphosphate kinase: ndk.

Reaction sequence 19
Step 1: L-Histidine <=> Urocanate. L-Histidine <=> Urocanate + Ammonia (R01168, EC 4.3.1.3). Catalysed by histidine ammonia-lyase: hutH (G5B38_05495), G5B38_09055, hutH (G5B38_20905).
Step 2: Urocanate <=> 4-Imidazolone-5-propanoate. 4-Imidazolone-5-propanoate <=> Urocanate + H2O (R02914, EC 4.2.1.49). Catalysed by urocanate hydratase: G5B38_05505, G5B38_20895.
Step 3: 4-Imidazolone-5-propanoate <=> N-Formimino-L-glutamate. 4-Imidazolone-5-propanoate + H2O <=> N-Formimino-L-glutamate (R02288, EC 3.5.2.7). Catalysed by imidazolonepropionase: G5B38_05490, G5B38_20910.
Step 4: N-Formimino-L-glutamate <=> N-Formyl-L-glutamate. N-Formimino-L-glutamate + H2O <=> N-Formyl-L-glutamate + Ammonia (R02286, EC 3.5.3.13). Catalysed by formimidoylglutamate deiminase: G5B38_05485, G5B38_20915.
Step 5: N-Formyl-L-glutamate <=> L-Glutamate. N-Formyl-L-glutamate + H2O <=> Formate + L-Glutamate (R00525, EC 3.5.1.68). Catalysed by N-formylglutamate deformylase: hutG (G5B38_05500), hutG (G5B38_20900).

Reaction sequence 20
Step 1: Pantothenate <=> D-4'-Phosphopantothenate. ATP + Pantothenate <=> ADP + D-4'-Phosphopantothenate (R03018, EC 2.7.1.33). Catalysed by type III pantothenate kinase: G5B38_00585.
Step 2: D-4'-Phosphopantothenate <=> (R)-4'-Phosphopantothenoyl-L-cysteine. CTP + D-4'-Phosphopantothenate + L-Cysteine <=> CMP + Diphosphate + (R)-4'-Phosphopantothenoyl-L-cysteine (R04231, EC 6.3.2.5). Catalysed by phosphopantothenoylcysteine decarboxylase / phosphopantothenate---cysteine ligase: coaBC (G5B38_13305).
Step 3: (R)-4'-Phosphopantothenoyl-L-cysteine <=> Pantetheine 4'-phosphate. (R)-4'-Phosphopantothenoyl-L-cysteine <=> Pantetheine 4'-phosphate + CO2 (R03269, EC 4.1.1.36). Catalysed by phosphopantothenoylcysteine decarboxylase / phosphopantothenate---cysteine ligase: coaBC.
Step 4: Pantetheine 4'-phosphate <=> Dephospho-CoA. ATP + Pantetheine 4'-phosphate <=> Diphosphate + Dephospho-CoA (R03035, EC 2.7.7.3). Catalysed by pantetheine-phosphate adenylyltransferase: coaD (G5B38_03145).
Step 5: Dephospho-CoA <=> CoA. ATP + Dephospho-CoA <=> ADP + CoA (R00130, EC 2.7.1.24). Catalysed by dephospho-CoA kinase: coaE (G5B38_11850).

Reaction sequence 21
Step 1: GTP <=> (8S)-3',8-Cyclo-7,8-dihydroguanosine 5'-triphosphate. GTP + S-Adenosyl-L-methionine + Reduced acceptor <=> (8S)-3',8-Cyclo-7,8-dihydroguanosine 5'-triphosphate + 5'-Deoxyadenosine + L-Methionine + Acceptor (R09394, EC 4.1.99.22). Catalysed by GTP 3',8-cyclase: moaA (G5B38_00350).
Step 2: (8S)-3',8-Cyclo-7,8-dihydroguanosine 5'-triphosphate <=> Precursor Z. (8S)-3',8-Cyclo-7,8-dihydroguanosine 5'-triphosphate + H2O <=> Precursor Z + Diphosphate (R11372, EC 4.6.1.17). Catalysed by cyclic pyranopterin monophosphate synthase: moaC (G5B38_00770).
Step 3: Precursor Z <=> Molybdopterin. Precursor Z + 2 Thiocarboxy-[sulfur-carrier protein] <=> Molybdopterin + 2 Sulfur-carrier protein (R09395, EC 2.8.1.12). Catalysed by molybdopterin synthase catalytic subunit: G5B38_08985.
Step 4: Molybdopterin <=> Adenylated molybdopterin. ATP + Molybdopterin <=> Diphosphate + Adenylated molybdopterin (R09726, EC 2.7.7.75). Catalysed by molybdopterin adenylyltransferase: moaB (G5B38_13255).
Step 5: Adenylated molybdopterin <=> Molybdoenzyme molybdenum cofactor. Adenylated molybdopterin + Molybdate <=> Molybdoenzyme molybdenum cofactor + AMP + H2O (R09735, EC 2.10.1.1). Catalysed by molybdopterin molybdotransferase: G5B38_00765, G5B38_15940, G5B38_17590.

Reaction sequence 22
Step 1: IMP <=> N6-(1,2-Dicarboxyethyl)-AMP. GTP + IMP + L-Aspartate <=> GDP + Orthophosphate + N6-(1,2-Dicarboxyethyl)-AMP (R01135, EC 6.3.4.4). Catalysed by adenylosuccinate synthase: G5B38_17880.
Step 2: N6-(1,2-Dicarboxyethyl)-AMP <=> AMP. N6-(1,2-Dicarboxyethyl)-AMP <=> Fumarate + AMP (R01083, EC 4.3.2.2). Catalysed by adenylosuccinate lyase: G5B38_07235.
Step 3: AMP <=> ADP. ATP + AMP <=> 2 ADP (R00127, EC 2.7.4.3). Catalysed by adenylate kinase: G5B38_16775.
Step 4: ADP <=> ATP. ATP + NDP <=> ADP + Nucleoside triphosphate (R00331, EC 2.7.4.6). Catalysed by nucleoside-diphosphate kinase: ndk.

Reaction sequence 23
Step 1: Tetrahydrofolate <=> 5,10-Methylenetetrahydrofolate. 5,10-Methylenetetrahydrofolate + Glycine + H2O <=> Tetrahydrofolate + L-Serine (R00945, EC 2.1.2.1). Catalysed by glycine hydroxymethyltransferase: G5B38_03955, G5B38_06145.
Step 2: 5,10-Methylenetetrahydrofolate <=> 5,10-Methenyltetrahydrofolate. 5,10-Methylenetetrahydrofolate + NADP+ <=> 5,10-Methenyltetrahydrofolate + NADPH (R01220, EC 1.5.1.5). Catalysed by methylenetetrahydrofolate dehydrogenase (NADP+) / methenyltetrahydrofolate cyclohydrolase: folD (G5B38_15165).
Step 3: 5,10-Methenyltetrahydrofolate <=> 10-Formyltetrahydrofolate. 5,10-Methenyltetrahydrofolate + H2O <=> 10-Formyltetrahydrofolate + H+ (R01655, EC 3.5.4.9). Catalysed by methylenetetrahydrofolate dehydrogenase (NADP+) / methenyltetrahydrofolate cyclohydrolase: folD.
Step 4: 10-Formyltetrahydrofolate <=> Tetrahydrofolate. Tetrahydrofolate + Formate + ATP <=> ADP + Orthophosphate + 10-Formyltetrahydrofolate (R00943, EC 6.3.4.3). Catalysed by formate--tetrahydrofolate ligase: G5B38_15155.

Reaction sequence 24
Step 1: Glycine + Lipoylprotein <=> [Protein]-S8-aminomethyldihydrolipoyllysine + CO2 (R03425, EC 1.4.4.2). Catalysed by glycine cleavage system P protein (glycine dehydrogenase): gcvP (G5B38_08560).
Step 2: [Protein]-S8-aminomethyldihydrolipoyllysine + Tetrahydrofolate <=> Dihydrolipoylprotein + 5,10-Methylenetetrahydrofolate + Ammonia (R04125, EC 2.1.2.10). Catalysed by glycine cleavage system T protein (aminomethyltransferase): gcvT (G5B38_08570).
Step 3: Dihydrolipoylprotein <=> Lipoylprotein. Dihydrolipoylprotein + NAD+ <=> Lipoylprotein + NADH + H+ (R03815, EC 1.8.1.4). Catalysed by dihydrolipoyl dehydrogenase: lpdA, G5B38_14880.
Step 4: From the substrate of step 2: Glycine + Tetrahydrofolate <=> Ammonia + 5,10-Methylenetetrahydrofolate. Glycine + Tetrahydrofolate + NAD+ <=> 5,10-Methylenetetrahydrofolate + Ammonia + CO2 + NADH + H+ (R01221, EC 1.4.1.27). Catalysed by glycine cleavage system P protein (glycine dehydrogenase): gcvP; dihydrolipoyl dehydrogenase: lpdA, G5B38_14880; glycine cleavage system T protein (aminomethyltransferase): gcvT; glycine cleavage system H protein: gcvH (G5B38_08565).

Reaction sequence 25
Step 1: 3-Methyl-2-oxobutanoic acid + Acetyl-CoA <=> alpha-Isopropylmalate. alpha-Isopropylmalate + CoA <=> Acetyl-CoA + 3-Methyl-2-oxobutanoic acid + H2O (R01213, EC 2.3.3.13). Catalysed by 2-isopropylmalate synthase: G5B38_08625, G5B38_10625.
Step 2: alpha-Isopropylmalate => (2R,3S)-3-Isopropylmalate. alpha-Isopropylmalate <=> 2-Isopropylmaleate + H2O (R03968, EC 4.2.1.33). Catalysed by 3-isopropylmalate/(R)-2-methylmalate dehydratase large subunit: leuC (G5B38_10420), G5B38_15725; 3-isopropylmalate/(R)-2-methylmalate dehydratase small subunit: leuD (G5B38_10425), G5B38_15730. Then: (2R,3S)-3-Isopropylmalate <=> 2-Isopropylmaleate + H2O (R04001, EC 4.2.1.33). Catalysed by 3-isopropylmalate/(R)-2-methylmalate dehydratase large subunit: leuC, G5B38_15725; 3-isopropylmalate/(R)-2-methylmalate dehydratase small subunit: leuD, G5B38_15730.
Step 3: (2R,3S)-3-Isopropylmalate <=> 4-Methyl-2-oxopentanoate. (2R,3S)-3-Isopropylmalate + NAD+ <=> (2S)-2-Isopropyl-3-oxosuccinate + NADH + H+ (R04426, EC 1.1.1.85). Catalysed by 3-isopropylmalate dehydrogenase: leuB (G5B38_13805). Then: 4-Methyl-2-oxopentanoate + CO2 <=> (2S)-2-Isopropyl-3-oxosuccinate (R01652). Non-enzymatic.

Reaction sequence 26 (genes listed for only part of it)
Step 1: Acetyl-CoA <=> Malonyl-CoA. ATP + Acetyl-CoA + HCO3- <=> ADP + Orthophosphate + Malonyl-CoA (R00742, EC 6.4.1.2). Catalysed by acetyl-CoA carboxylase, biotin carboxylase subunit: accC (G5B38_05805); acetyl-CoA carboxylase carboxyl transferase subunit alpha: G5B38_10485; acetyl-CoA carboxylase carboxyl transferase subunit beta: G5B38_14490; acetyl-CoA carboxylase biotin carboxyl carrier protein: accB (G5B38_05800).
Step 2: Malonyl-CoA <=> Malonyl-[acyl-carrier protein]. Malonyl-CoA + Acyl-carrier protein <=> CoA + Malonyl-[acyl-carrier protein] (R01626, EC 2.3.1.39). Catalysed by [acyl-carrier-protein] S-malonyltransferase: fabD (G5B38_05655), G5B38_10225.
Step 3: From the substrate of step 1: Acetyl-CoA <=> Acetyl-[acyl-carrier protein]. Reaction R01624. No gene is listed for this step.
Step 4: Acetyl-[acyl-carrier protein] + Malonyl-[acyl-carrier protein] <=> Acetoacetyl-[acp]. Reaction R04355 (G5B38_04510, fabF), as in step 1 of reaction sequence 1.
* Alternative to steps 3-4: Acetyl-CoA + Malonyl-[acyl-carrier protein] <=> Acetoacetyl-[acp]. Acetyl-CoA + Malonyl-[acyl-carrier protein] <=> Acetoacetyl-[acp] + CoA + CO2 (R10707, EC 2.3.1.180). Catalysed by 3-oxoacyl-[acyl-carrier-protein] synthase III: G5B38_03760.

Reaction sequence 27
Step 1: D-Glucose 1-phosphate <=> dTDP-glucose. dTTP + D-Glucose 1-phosphate <=> Diphosphate + dTDP-glucose (R02328, EC 2.7.7.24). Catalysed by glucose-1-phosphate thymidylyltransferase: rfbA (G5B38_06650).
Step 2: dTDP-glucose <=> dTDP-4-oxo-6-deoxy-D-glucose. dTDP-glucose <=> dTDP-4-oxo-6-deoxy-D-glucose + H2O (R06513, EC 4.2.1.46). Catalysed by dTDP-glucose 4,6-dehydratase: rfbB (G5B38_06640).
Step 3: dTDP-4-oxo-6-deoxy-D-glucose <=> dTDP-4-dehydro-beta-L-rhamnose (R06514, EC 5.1.3.13). Catalysed by dTDP-4-dehydrorhamnose 3,5-epimerase: rfbC (G5B38_06635), G5B38_06825.
Step 4: dTDP-4-dehydro-beta-L-rhamnose <=> dTDP-L-rhamnose. dTDP-L-rhamnose + NADP+ <=> dTDP-4-dehydro-beta-L-rhamnose + NADPH + H+ (R02777, EC 1.1.1.133). Catalysed by dTDP-4-dehydrorhamnose reductase: rfbD (G5B38_06645).

Reaction sequence 28
Step 1: Octanoyl-[acp] <=> [Lipoyl-carrier protein E2]-N6-octanoyl-L-lysine. Octanoyl-[acp] + Lipoyl-carrier protein E2 <=> [Lipoyl-carrier protein E2]-N6-octanoyl-L-lysine + Acyl-carrier protein (R12427, EC 2.3.1.181). Catalysed by lipoyl(octanoyl) transferase: lipB (G5B38_13685).
Step 2: [Lipoyl-carrier protein E2]-N6-octanoyl-L-lysine <=> Enzyme N6-(dihydrolipoyl)lysine. [Lipoyl-carrier protein E2]-N6-octanoyl-L-lysine + [Fe-S] cluster scaffold protein carrying a [4Fe-4S]2+ cluster + 2 S-Adenosyl-L-methionine + 2 Reduced [2Fe-2S] ferredoxin + 8 H+ <=> Enzyme N6-(dihydrolipoyl)lysine + [Fe-S] cluster scaffold protein + 2 Hydrogen sulfide + 4 Fe2+ + 2 L-Methionine + 2 5'-Deoxyadenosine + 2 Oxidized [2Fe-2S] ferredoxin (R12423, EC 2.8.1.8). Catalysed by lipoyl synthase: lipA (G5B38_02020).
Step 3: From the substrate of step 1: Octanoyl-[acp] <=> [Glycine cleavage system H]-N6-octanoyl-L-lysine. Octanoyl-[acp] + Glycine cleavage system H <=> [Glycine cleavage system H]-N6-octanoyl-L-lysine + Acyl-carrier protein (R12428, EC 2.3.1.181). Catalysed by lipoyl(octanoyl) transferase: lipB.
Step 4: [Glycine cleavage system H]-N6-octanoyl-L-lysine <=> Dihydrolipoylprotein. [Glycine cleavage system H]-N6-octanoyl-L-lysine + [Fe-S] cluster scaffold protein carrying a [4Fe-4S]2+ cluster + 2 S-Adenosyl-L-methionine + 2 Reduced [2Fe-2S] ferredoxin + 8 H+ <=> Dihydrolipoylprotein + [Fe-S] cluster scaffold protein + 2 Hydrogen sulfide + 4 Fe2+ + 2 L-Methionine + 2 5'-Deoxyadenosine + 2 Oxidized [2Fe-2S] ferredoxin (R12424, EC 2.8.1.8). Catalysed by lipoyl synthase: lipA.

Reaction sequence 29
Step 1: GMP <=> Guanosine. GMP + H2O <=> Guanosine + Orthophosphate (R01227, EC 3.1.3.5). Catalysed by 5'/3'-nucleotidase: surE; 5'-nucleotidase / UDP-sugar diphosphatase: G5B38_05980.
Step 2: Guanosine <=> Guanine. Guanosine + Orthophosphate <=> Guanine + alpha-D-Ribose 1-phosphate (R02147, EC 2.4.2.1). Catalysed by purine-nucleoside phosphorylase: deoD; purine-nucleoside/S-methyl-5'-thioadenosine phosphorylase / adenosine deaminase: pgeF.
Step 3: Guanine <=> Xanthine. Guanine + H2O <=> Xanthine + Ammonia (R01676, EC 3.5.4.3). Catalysed by guanine deaminase: guaD (G5B38_04275).
Step 4: Xanthine <=> Urate. Reaction R02103 (xdhA, G5B38_04840), as in step 7 of reaction sequence 16.

Reaction sequence 30
Step 1: 5-(2-Hydroxyethyl)-4-methylthiazole <=> 4-Methyl-5-(2-phosphooxyethyl)thiazole. ATP + 5-(2-Hydroxyethyl)-4-methylthiazole <=> ADP + 4-Methyl-5-(2-phosphooxyethyl)thiazole (R04448, EC 2.7.1.50). Catalysed by hydroxyethylthiazole kinase: thiM (G5B38_11510).
Step 2: New starting compound: 4-Amino-5-hydroxymethyl-2-methylpyrimidine <=> 4-Amino-2-methyl-5-(phosphooxymethyl)pyrimidine. ATP + 4-Amino-5-hydroxymethyl-2-methylpyrimidine <=> ADP + 4-Amino-2-methyl-5-(phosphooxymethyl)pyrimidine (R03471, EC 2.7.1.49). Catalysed by hydroxymethylpyrimidine/phosphomethylpyrimidine kinase: thiD (G5B38_04660).
Step 3: 4-Amino-2-methyl-5-(phosphooxymethyl)pyrimidine <=> 4-Amino-5-hydroxymethyl-2-methylpyrimidine diphosphate. ATP + 4-Amino-2-methyl-5-(phosphooxymethyl)pyrimidine <=> ADP + 4-Amino-5-hydroxymethyl-2-methylpyrimidine diphosphate (R04509, EC 2.7.4.7). Catalysed by hydroxymethylpyrimidine/phosphomethylpyrimidine kinase: thiD.
Step 4: 4-Amino-5-hydroxymethyl-2-methylpyrimidine diphosphate + 4-Methyl-5-(2-phosphooxyethyl)thiazole <=> Thiamin monophosphate. 4-Amino-5-hydroxymethyl-2-methylpyrimidine diphosphate + 4-Methyl-5-(2-phosphooxyethyl)thiazole <=> Diphosphate + Thiamin monophosphate (R03223, EC 2.5.1.3). Catalysed by thiamine-phosphate pyrophosphorylase: G5B38_01075, G5B38_04640, thiE (G5B38_11505).

Reaction sequence 31
Step 1: 3-Phospho-D-glycerate <=> 3-Phosphonooxypyruvate. 3-Phospho-D-glycerate + NAD+ <=> 3-Phosphonooxypyruvate + NADH + H+ (R01513, EC 1.1.1.95). Catalysed by D-3-phosphoglycerate dehydrogenase / 2-oxoglutarate reductase: G5B38_07035, G5B38_10165.
Step 2: 3-Phosphonooxypyruvate <=> O-Phospho-L-serine. O-Phospho-L-serine + 2-Oxoglutarate <=> 3-Phosphonooxypyruvate + L-Glutamate (R04173, EC 2.6.1.52). Catalysed by phosphoserine aminotransferase: G5B38_10160.
Step 3: O-Phospho-L-serine <=> L-Serine. O-Phospho-L-serine + H2O <=> L-Serine + Orthophosphate (R00582, EC 3.1.3.3). Catalysed by phosphoserine phosphatase: serB (G5B38_09190), serB (G5B38_10155).

Reaction sequence 32
Step 1: L-Glutamate <=> L-Glutamyl 5-phosphate. ATP + L-Glutamate <=> ADP + L-Glutamyl 5-phosphate (R00239, EC 2.7.2.11). Catalysed by glutamate 5-kinase: G5B38_01045.
Step 2: L-Glutamyl 5-phosphate <=> L-Glutamate 5-semialdehyde. L-Glutamate 5-semialdehyde + Orthophosphate + NADP+ <=> L-Glutamyl 5-phosphate + NADPH + H+ (R03313, EC 1.2.1.41). Catalysed by glutamate-5-semialdehyde dehydrogenase: G5B38_01050.
Step 3: L-Glutamate 5-semialdehyde <=> (S)-1-Pyrroline-5-carboxylate. L-Glutamate 5-semialdehyde <=> (S)-1-Pyrroline-5-carboxylate + H2O (R03314). Non-enzymatic.
Step 4: (S)-1-Pyrroline-5-carboxylate <=> L-Proline. L-Proline + NADP+ <=> (S)-1-Pyrroline-5-carboxylate + NADPH + H+ (R01251, EC 1.5.1.2). Catalysed by pyrroline-5-carboxylate reductase: G5B38_06750, G5B38_10320, G5B38_20010.

Reaction sequence 33
Step 1: alpha-D-Glucose <=> alpha-D-Glucose 6-phosphate. ATP + alpha-D-Glucose <=> ADP + alpha-D-Glucose 6-phosphate (R01786, EC 2.7.1.2). Catalysed by glucokinase: G5B38_15205.

Name of this pathway: Metabolic pathways - Pseudohalocynthiibacter aestuariivivens
KEGG pathway paed01100
